Model Exported from COBRA Toolbox (hongzhonglu/yeast_GEM_multi_omics_analysis): Valine, leucine and isoleucine metabolism
Organism: Saccharomyces cerevisiae S288C
23 reactions and 12 genes.

reaction | equation | compartment | EC | gene rule | PMID
r_0016: 2-aceto-2-hydroxybutanoate synthase | 2-oxobutanoate + H+ + pyruvate => (S)-2-acetyl-2-hydroxybutanoate + CO2 | cytoplasm | - | (ILV6 and ILV2) or ILV2 | -
r_0669: ketol-acid reductoisomerase (2-aceto-2-hydroxybutanoate) | (S)-2-acetyl-2-hydroxybutanoate + H+ + NADPH => (2R,3R)-2,3-dihydroxy-3-methylpentanoate + NADP(+) | cytoplasm | - | ILV5 | -
r_0353: dihydroxy-acid dehydratase (2,3-dihydroxy-3-methylpentanoate) | (2R,3R)-2,3-dihydroxy-3-methylpentanoate => (S)-3-methyl-2-oxopentanoate + H2O | cytoplasm | - | ILV3 | -
r_0664: isoleucine transaminase | 2-oxoglutarate + L-isoleucine <=> (S)-3-methyl-2-oxopentanoate + L-glutamate | cytoplasm | - | BAT1 | -
r_0700: leucine transaminase | 2-oxoglutarate + L-leucine <=> 4-methyl-2-oxopentanoate + L-glutamate | cytoplasm | - | BAT1 | -
r_1088: valine transaminase, mitochondiral | 2-oxoglutarate + L-valine <=> 3-methyl-2-oxobutanoate + L-glutamate | cytoplasm | - | BAT1 | -
r_0025: 2-isopropylmalate synthase | 3-methyl-2-oxobutanoate + acetyl-CoA + H2O => 2-isopropylmalate + CoA + H+ | cytoplasm | - | LEU4 | -
r_0030: 2-oxo-4-methyl-3-carboxypentanoate decarboxylation | (2S)-2-isopropyl-3-oxosuccinate + H+ => 4-methyl-2-oxopentanoate + CO2 | cytoplasm | - | - | -
r_0060: 3-isopropylmalate dehydratase | (2R,3S)-3-isopropylmalate <=> 2-isopropylmaleic acid + H2O | cytoplasm | - | LEU1 | -
r_0023: 2-isopropylmalate hydratase | 2-isopropylmaleic acid + H2O <=> 2-isopropylmalate | cytoplasm | - | LEU1 | -
r_0061: 3-isopropylmalate dehydrogenase | (2R,3S)-3-isopropylmalate + NAD => (2S)-2-isopropyl-3-oxosuccinate + H+ + NADH | cytoplasm | - | LEU2 | -
r_0029: 2-oxo-4-methyl-3-carboxypentanoate decarboxylation | (2S)-2-isopropyl-3-oxosuccinate + H+ => 4-methyl-2-oxopentanoate + CO2 | cytoplasm | - | - | -
r_0699: leucine transaminase | 2-oxoglutarate + L-leucine <=> 4-methyl-2-oxopentanoate + L-glutamate | cytoplasm | - | BAT2 | -
r_0663: isoleucine transaminase | 2-oxoglutarate + L-isoleucine <=> (S)-3-methyl-2-oxopentanoate + L-glutamate | cytoplasm | - | BAT2 | -
r_1087: valine transaminase | 2-oxoglutarate + L-valine <=> 3-methyl-2-oxobutanoate + L-glutamate | cytoplasm | - | BAT2 | -
r_0024: 2-isopropylmalate synthase | 3-methyl-2-oxobutanoate + acetyl-CoA + H2O => 2-isopropylmalate + CoA + H+ | cytoplasm | - | LEU4 or LEU9 | -
r_0097: acetolactate synthase | H+ + 2 pyruvate => 2-acetyllactic acid + CO2 | cytoplasm | - | (ILV6 and ILV2) or ILV2 | -
r_0096: acetohydroxy acid isomeroreductase | 2-acetyllactic acid + H+ + NADPH => (R)-2,3-dihydroxy-3-methylbutanoate + NADP(+) | cytoplasm | - | ILV5 | -
r_0352: dihydroxy-acid dehydratase (2,3-dihydroxy-3-methylbutanoate) | (R)-2,3-dihydroxy-3-methylbutanoate => 3-methyl-2-oxobutanoate + H2O | cytoplasm | - | ILV3 | -
r_4223: 3-Hydroxy-2-methylpropanoyl-CoA hydrolase | H2O + 3-hydroxy-2-methylpropanoyl-CoA => CoA + H+ + 3-hydroxy-2-methylpropanoate | cytoplasm | - | EHD3 | -
r_4298: (S)-Methylmalonate semialdehyde:NAD+ oxidoreductase | H2O + NAD + (S)-Methylmalonate semialdehyde <=> 2 H+ + NADH + Methylmalonate | cytoplasm | - | HFD1 | -
r_4581: (2R,3S)-3-methylmalate:NAD+ oxidoreductase | NAD + (2R,3S)-3-methylmalate => 2-oxobutanoate + CO2 + NADH | cytoplasm | - | - | -
r_4762: (S)-3-hydroxyisobutyryl-CoA hydrolase | H2O + 3-hydroxyisobutyryl-CoA <=> CoA + H+ + 3-hydroxyisobutyrate | cytoplasm | - | EHD3 | -

Genes: ILV6, ILV2, LEU1, LEU4, LEU9, LEU2, ILV5, ILV3, BAT2, BAT1, EHD3, HFD1